C_symbiosum (DriesClose/Validation-PaRMMoSaHN): L-isoleucine biosynthesis II
Organism: an organism or community that the file does not name
16 reactions and 12 genes.

- 2-Oxoglutarate + L-Leucine <=> L-Glutamate + 4MOP in the cytosol. L-Leucine:2-oxoglutarate aminotransferase (EC 2.6.1.42), encoded by NOEMGP_12645.
- 2-Oxoglutarate + L-Valine <=> L-Glutamate + 3-Methyl-2-oxobutanoate in the cytosol. L-Valine:2-oxoglutarate aminotransferase (EC 2.6.1.42), encoded by NOEMGP_12645.
- 2-Oxoglutarate + L-Isoleucine <=> L-Glutamate + 3MOP in the cytosol. L-Isoleucine:2-oxoglutarate aminotransferase (EC 2.6.1.42), encoded by NOEMGP_12645.
- 2,3-Dihydroxy-isovalerate => H2O + 3-Methyl-2-oxobutanoate in the cytosol. 2,3-Dihydroxy-3-methylbutanoate hydro-lyase (EC 4.2.1.9), encoded by NOEMGP_08400 or NOEMGP_12845.
- D-Citramalate <=> H2O + Citraconate in the cytosol. (R)-2-Methylmalate hydro-lyase (EC 4.2.1.35), encoded by NOEMGP_05675 and NOEMGP_05680.
- (2R)-2,3-dihydroxy-3-methylbutanoate => H2O + 3-Methyl-2-oxobutanoate in the cytosol. (R)-2,3-Dihydroxy-3-methylbutanoate hydro-lyase (EC 4.2.1.9), encoded by NOEMGP_08400 or NOEMGP_12845.
- H+ + 2 Pyruvate => CO2 + ALCTT in the cytosol. pyruvate:pyruvate acetaldehydetransferase (decarboxylating) (EC 2.2.1.6, 4.1.3.18), encoded by NOEMGP_05725 and (NOEMGP_08395 or NOEMGP_08555 or NOEMGP_13020 or NOEMGP_13055 or NOEMGP_20030).
- ALCTT + TPP <=> Pyruvate + 2-Hydroxyethyl-ThPP in the cytosol. 2-Acetolactate pyruvate-lyase (carboxylating) (EC 2.2.1.6, 4.1.3.18), encoded by NOEMGP_05725 and (NOEMGP_08395 or NOEMGP_08555 or NOEMGP_13020 or NOEMGP_13055 or NOEMGP_20030).
- H+ + Pyruvate + TPP => CO2 + 2-Hydroxyethyl-ThPP in the cytosol. pyruvate:thiamin diphosphate acetaldehydetransferase (decarboxylating) (EC 2.2.1.6, 4.1.3.18), encoded by NOEMGP_05725 and (NOEMGP_08395 or NOEMGP_08555 or NOEMGP_13020 or NOEMGP_13055 or NOEMGP_20030).
- 2-Hydroxyethyl-ThPP + 2-Oxobutyrate <=> TPP + 2-Aceto-2-hydroxybutanoate in the cytosol. (S)-2-Aceto-2-hydroxybutanoate pyruvate-lyase (carboxylating) (EC 2.2.1.6, 4.1.3.18), encoded by NOEMGP_05725 and (NOEMGP_08395 or NOEMGP_08555 or NOEMGP_13020 or NOEMGP_13055 or NOEMGP_20030).
- TPP + (2S)-2-hydroxy-2-methyl-3-oxobutanoate <=> Pyruvate + 2-Hydroxyethyl-ThPP in the cytosol. (S)-2-Acetolactate pyruvate-lyase (carboxylating) (EC 2.2.1.6, 4.1.3.18), encoded by NOEMGP_05725 and (NOEMGP_08395 or NOEMGP_08555 or NOEMGP_13020 or NOEMGP_13055 or NOEMGP_20030).
- H+ + Pyruvate + 2-Oxobutyrate => CO2 + 2-Aceto-2-hydroxybutanoate in the cytosol. pyruvate:2-oxobutanoate acetaldehydetransferase (decarboxylating) (EC 2.2.1.6, 4.1.3.18), encoded by NOEMGP_05725 and (NOEMGP_08395 or NOEMGP_08555 or NOEMGP_13020 or NOEMGP_13055 or NOEMGP_20030).
- H+ + NADPH + 2-Aceto-2-hydroxybutanoate <=> NADP + 2,3-Dihydroxy-3-methylvalerate in the cytosol. ketol-acid reductoisomerase (2-Acetolactate) (EC 1.1.1.86, 1.1.1.89), encoded by NOEMGP_05720.
- 2,3-Dihydroxy-3-methylvalerate => H2O + 3MOP in the cytosol. (R)-2,3-Dihydroxy-3-methylpentanoate hydro-lyase (EC 4.2.1.9), encoded by NOEMGP_08400 or NOEMGP_12845.
- 2,3-Dihydroxy-3-methylvalerate => H2O + (R)-2-Oxo-3-methylpentanoate in the cytosol. dihydroxy-acid dehydratase (2,3-dihydroxy-3-methylpentanoate) (EC 4.2.1.9), encoded by NOEMGP_08400 or NOEMGP_12845.
- H+ + 2 Pyruvate => CO2 + (2S)-2-hydroxy-2-methyl-3-oxobutanoate in the cytosol. pyruvate:pyruvate acetaldehydetransferase (decarboxylating) (EC 2.2.1.6, 4.1.3.18), encoded by NOEMGP_05725 and (NOEMGP_08395 or NOEMGP_08555 or NOEMGP_13020 or NOEMGP_13055 or NOEMGP_20030).

Genes: NOEMGP_05725, NOEMGP_08395, NOEMGP_08555, NOEMGP_13020, NOEMGP_13055, NOEMGP_20030, NOEMGP_12645, NOEMGP_08400, NOEMGP_12845, NOEMGP_05675, NOEMGP_05680, NOEMGP_05720